One subsystem of AGORA2 Burkholderia cepacia GG4, a genome-scale metabolic model of Burkholderia cepacia GG4, version 2.01: 12 reactions and 12 genes.

1. adenylsuccinate lyase, EC 4.3.2.2
   N6-(1,2-Dicarboxyethyl)-AMP <=> AMP + Fumarate  (cytosol)
   Genes: 1009846.3.peg.2981

2. adenylosuccinate lyase, EC 4.3.2.2
   (S)-2-[5-Amino-1-(5-phospho-D-ribosyl)imidazole-4-carboxamido]succinate <=> 5-Amino-1-(5-Phospho-D-ribosyl)imidazole-4-carboxamide + Fumarate  (cytosol)
   Genes: 1009846.3.peg.2981

3. Phosphoribosylaminoimidazolecarboxamide Formyltransferase, EC 2.1.2.3
   10-Formyltetrahydrofolate + 5-Amino-1-(5-Phospho-D-ribosyl)imidazole-4-carboxamide <=> 5-Formamido-1-(5-phospho-D-ribosyl)imidazole-4-carboxamide + 5,6,7,8-Tetrahydrofolate  (cytosol)
   Genes: 1009846.3.2954_12.peg

4. IMP Cyclohydrolase, EC 2.1.2.3, 3.5.4.10
   H2O + IMP <=> 5-Formamido-1-(5-phospho-D-ribosyl)imidazole-4-carboxamide  (cytosol)
   Genes: 1009846.3.2954_12.peg

5. Glutamine Phosphoribosyldiphosphate Amidotransferase, EC 2.4.2.14
   L-glutamine + H2O + 5-Phospho-alpha-D-ribose 1-diphosphate => L-glutamate + Diphosphate + 5-Phospho-beta-D-ribosylamine  (cytosol)
   Genes: 1009846.3.4989.peg

6. phosphoribosylglycinamide synthetase, EC 6.3.4.13
   ATP + Glycine + 5-Phospho-beta-D-ribosylamine => ADP + N1-(5-Phospho-D-ribosyl)glycinamide + H+ + phosphate  (cytosol)
   Genes: 1009846.3.1179.peg

7. phosphoribosylglycinamide formyltransferase, irreversible, EC 2.1.2.2
   10-Formyltetrahydrofolate + N1-(5-Phospho-D-ribosyl)glycinamide => N2-Formyl-N1-(5-phospho-D-ribosyl)glycinamide + H+ + 5,6,7,8-Tetrahydrofolate  (cytosol)
   Genes: 1009846.3.1150_4.peg or 1009846.3.973_3.peg

8. Phosphoribosylformylglycinamidine Synthase, EC 6.3.5.3
   ATP + N2-Formyl-N1-(5-phospho-D-ribosyl)glycinamide + L-glutamine + H2O => ADP + 2-(Formamido)-N1-(5-phospho-D-ribosyl)acetamidine + L-glutamate + H+ + phosphate  (cytosol)
   Genes: 1009846.3.1582_5_6.peg or 1009846.3.1582_5_6.peg

9. phosphoribosylaminoimidazole synthase, EC 6.3.3.1
   ATP + 2-(Formamido)-N1-(5-phospho-D-ribosyl)acetamidine => ADP + 5-amino-1-(5-phospho-D-ribosyl)imidazole + 2 H+ + phosphate  (cytosol)
   Genes: 1009846.3.2882_8.peg

10. Phosphoribosylaminoimidazole carboxylase, EC 4.1.1.21
   5-amino-1-(5-phospho-D-ribosyl)imidazole + ATP + Bicarbonate => 5-amino-1-(5-phospho-D-ribosyl)imidazole-4-carboxylate + ADP + H+ + phosphate  (cytosol)
   Genes: 1009846.3.854_22.peg or 1009846.3.855_9.peg

11. phosphoribosylaminoimidazolesuccinocarboxamide synthase, EC 6.3.2.6
   5-amino-1-(5-phospho-D-ribosyl)imidazole-4-carboxylate + L-aspartate + ATP => (S)-2-[5-Amino-1-(5-phospho-D-ribosyl)imidazole-4-carboxamido]succinate + ADP + H+ + phosphate  (cytosol)
   Genes: 1009846.3.853_10.peg

12. GAR transformylase-T, EC 2.1.2.-
   ATP + Formate + N1-(5-Phospho-D-ribosyl)glycinamide => ADP + N2-Formyl-N1-(5-phospho-D-ribosyl)glycinamide + H+ + phosphate  (cytosol)
   Genes: g.23290.CDS.1452

Genes: 1009846.3.peg.2981, 1009846.3.2954_12.peg, 1009846.3.854_22.peg, 1009846.3.855_9.peg, 1009846.3.1150_4.peg, 1009846.3.973_3.peg, g.23290.CDS.1452, 1009846.3.4989.peg, 1009846.3.1179.peg, 1009846.3.2882_8.peg, 1009846.3.853_10.peg, 1009846.3.1582_5_6.peg

Subsystem: Purine synthesis